L-proline biosynthesis III in Veillonella sp. oral taxon 158 str. F0412
Subsystem of Generated by homology with MetaCyc database (JunGeng/Microbiota-D3), a genome-scale metabolic model of Veillonella sp. oral taxon 158 str. F0412. It holds 3 reactions and 3 genes.

1. glutamate 5-kinase;gamma-glutamyl kinase (GLUTKIN-RXN), EC 2.7.2.11
   ATP + L-glutamate -> ADP + gamma-L-glutamyl 5-phosphate  (system)
   Genes: WP_009351804.1
   Rhea 14878; KEGG R00239

2. glutamate-5-semialdehyde dehydrogenase;gamma-glutamyl phosphate reductase (GLUTSEMIALDEHYDROG-RXN), EC 1.2.1.41
   gamma-L-glutamyl 5-phosphate + NADPH + H+ -> L-glutamate-5-semialdehyde + NADP+ + phosphate  (system)
   Genes: WP_009351775.1
   Rhea 19543; KEGG R03313

3. pyrroline-5-carboxylate reductase;PCA reductase (PYRROLINECARBREDUCT-RXN), EC 1.5.1.2
   (S)-1-pyrroline-5-carboxylate + NADH-P-OR-NOP + 2 H+ -> NAD(P)+ + L-proline  (system)
   Genes: WP_009351079.1
   Rhea 14107; KEGG R01248, R01251